One subsystem of Roseibacterium-elongatum (paromita98/RECONSTRUCTION-OF-GENOME-SCALE-METABOLIC-MODEL), a genome-scale metabolic model of Roseicyclus elongatus: 18 reactions and 3 genes.

- Phosphate + Adenosine <=> Adenine + Ribose 1-phosphate in the cytosol. Adenosine:phosphate alpha-D-ribosyltransferase (EC 2.4.2.1), encoded by NZ_CP004372_1_1656373_1657062.
- Adenine + PRPP => PPi + H+ + AMP in the cytosol. AMP:diphosphate phospho-D-ribosyltransferase (EC 2.4.2.7), encoded by NZ_CP004372_1_111030_111539.
- Phosphate + Deoxyadenosine <=> Adenine + deoxyribose-1-phosphate in the cytosol. Deoxyadenosine:orthophosphate ribosyltransferase (EC 2.4.2.1), encoded by NZ_CP004372_1_1656373_1657062.
- Phosphate + Deoxyguanosine <=> Guanine + deoxyribose-1-phosphate in the cytosol. Deoxyguanosine:orthophosphate ribosyltransferase (EC 2.4.2.2, 2.4.2.4), encoded by NZ_CP004372_1_1656373_1657062 or NZ_CP004372_1_3514472_3513186.
- PRPP + Guanine => PPi + H+ + GMP in the cytosol. GMP:diphosphate 5-phospho-alpha-D-ribosyltransferase (EC 2.4.2.7), encoded by NZ_CP004372_1_111030_111539.
- Phosphate + Guanosine <=> Ribose 1-phosphate + Guanine in the cytosol. guanosine:phosphate alpha-D-ribosyltransferase (EC 2.4.2.1), encoded by NZ_CP004372_1_1656373_1657062.
- Phosphate + Inosine <=> Ribose 1-phosphate + HYXN in the cytosol. inosine:phosphate alpha-D-ribosyltransferase (EC 2.4.2.1), encoded by NZ_CP004372_1_1656373_1657062.
- PRPP + HYXN => PPi + H+ + IMP in the cytosol. IMP:diphosphate phospho-D-ribosyltransferase (EC 2.4.2.8), no gene assigned.
- Phosphate + Deoxyinosine <=> HYXN + deoxyribose-1-phosphate in the cytosol. Deoxyinosine:orthophosphate ribosyltransferase (EC 2.4.2.2, 2.4.2.4), encoded by NZ_CP004372_1_1656373_1657062 or NZ_CP004372_1_3514472_3513186.
- Phosphate + Deoxyuridine <=> Uracil + deoxyribose-1-phosphate in the cytosol. deoxyuridine:orthophosphate 2-deoxy-D-ribosyltransferase (EC 2.4.2.2, 2.4.2.4), encoded by NZ_CP004372_1_1656373_1657062 or NZ_CP004372_1_3514472_3513186.
- Phosphate + Nebularine <=> Ribose 1-phosphate + Purine in the cytosol. purine-nucleoside:phosphate ribosyltransferase (EC 2.4.2.1), encoded by NZ_CP004372_1_1656373_1657062.
- Phosphate + N-Ribosylnicotinamide => H+ + Nicotinamide + Ribose 1-phosphate in the cytosol. N-Ribosylnicotinamide:orthophosphate ribosyltransferase (EC 2.4.2.1), encoded by NZ_CP004372_1_1656373_1657062.
- Phosphate + Nicotinate D-ribonucleoside => H+ + Ribose 1-phosphate + Niacin in the cytosol. Nicotinate D-ribonucleoside:orthophosphate ribosyltransferase (EC 2.4.2.1), encoded by NZ_CP004372_1_1656373_1657062.
- Phosphate + Xanthosine => Ribose 1-phosphate + XAN in the cytosol. Xanthosine:orthophosphate ribosyltransferase (EC 2.4.2.1), encoded by NZ_CP004372_1_1656373_1657062.
- PRPP + XAN => PPi + H+ + XMP in the cytosol. XMP:pyrophosphate phosphoribosyltransferase (EC 2.4.2.8), no gene assigned.
- PRPP + Mercaptopurine <=> PPi + 6-Thioinosine 5'-monophosphate in the cytosol. 6-thioinosine 5'-monophosphate:diphosphate phospho-D-ribosyltransferase (EC 2.4.2.8), no gene assigned.
- PRPP + 6-Methylmercaptopurine => PPi + 6-Methylthioinosine-5'-monophosphate in the cytosol. 6-methylthiopurine 5'-monophosphate ribonucleotide:diphosphate phospho-D-ribosyltransferase (EC 2.4.2.8), no gene assigned.
- PRPP + Thioguanine <=> PPi + 6-Thioguanosine monophosphate in the cytosol. 6-thioguanosine monophosphate:diphosphate phospho-D-ribosyltransferase (EC 2.4.2.8), no gene assigned.

Subsystem: guanine and guanosine salvage